yeast_7_00_cobra_with_groups (cnapy-org/metabolic-pathway-maps): genome-scale metabolic model of Saccharomyces cerevisiae S288C
File yeast_7_00_cobra_with_groups.xml in the GitHub repository cnapy-org/metabolic-pathway-maps.
Model%20yeast_7_00_cobra%20%28Y7%29%20generated%20with%20CBMPy%20%280.7.3.377%29%20on%20Tue%2C%2031%20May%202016%2014%3A29%3A37.

The model has 3498 reactions, 2220 metabolites and 862 genes. Metabolites by compartment: cytoplasm 608, mitochondrion 281, endoplasmic reticulum membrane 232, extracellular 163, lipid particle 146, mitochondrial membrane 143, peroxisome 122, cell envelope 121, endoplasmic reticulum 90, vacuolar membrane 86, Golgi membrane 78, nucleus 73, Golgi 55, vacuole 22.
The model file names no subsystems; reactions are grouped by the subsystem or pathway that their identifiers have in BiGG, VMH, KEGG or MetaCyc, so a group may be only a fragment of its pathway.

Subsystems (reactions, genes):
- Reactions with no subsystem: 2210, 661
- Transport: 1067, 158
- Exchange and demand reactions: 160, 0
- nucleotide reactions: 61, 60

Biomass reaction yeast 6 biomass pseudoreaction: 0.102 Tyr-tRNA(Tyr) [cytoplasm] + 0.0507 Met-tRNA(Met) [cytoplasm] + 59.276 H2O [cytoplasm] + 0.0447 CMP [cytoplasm] + 0.0066 Cys-tRNA(Cys) [cytoplasm] + 0.046 GMP [cytoplasm] + 0.8079 mannan [cytoplasm] + 0.4588 Ala-tRNA(Ala) [cytoplasm] + 0.1054 Gln-tRNA(Gln) [cytoplasm] + 0.3018 Glu-tRNA(Glu) [cytoplasm] + 0.0036 dAMP [cytoplasm] + 0.1607 Arg-tRNA(Arg) [cytoplasm] + 0.0036 dTMP [cytoplasm] + 0.046 AMP [cytoplasm] + 0.0024 dCMP [cytoplasm] + 0.2975 Asp-tRNA(Asp) [cytoplasm] + 0.0284 Trp-tRNA(Trp) [cytoplasm] + 0.0234 trehalose [cytoplasm] + 0.2964 Leu-tRNA(Leu) [cytoplasm] + 0.00099 riboflavin [cytoplasm] + 0.0663 His-tRNA(His) [cytoplasm] + 0.1854 Ser-tRNA(Ser) [cytoplasm] + 0.02 sulphate [cytoplasm] + 0.0599 UMP [cytoplasm] + 0.1647 Pro-tRNA(Pro) [cytoplasm] + 0.1017 Asn-tRNA(Asn) [cytoplasm] + 0.1339 Phe-tRNA(Phe) [cytoplasm] + 1.1348 (1->3)-beta-D-glucan [cytoplasm] + 0.2904 Gly-tRNA(Gly) [cytoplasm] + 1.1348 (1->6)-beta-D-glucan [cell envelope] + lipid [cytoplasm] + 0.2646 Val-tRNA(Val) [cytoplasm] + 0.2862 Lys-tRNA(Lys) [cytoplasm] + 0.1914 Thr-tRNA(Thr) [cytoplasm] + 0.0024 dGMP [cytoplasm] + 0.5185 glycogen [cytoplasm] + 0.1927 Ile-tRNA(Ile) [cytoplasm] + 59.276 ATP [cytoplasm] => 58.7 phosphate [cytoplasm] + 0.0507 tRNA(Met), cytoplasmic [cytoplasm] + 0.3018 tRNA(Glu), cytoplasmic [cytoplasm] + 0.2964 tRNA(Leu), cytoplasmic [cytoplasm] + 0.102 tRNA(Tyr), cytoplasmic [cytoplasm] + 0.1607 tRNA(Arg), cytoplasmic [cytoplasm] + 0.2904 tRNA(Gly), cytoplasmic [cytoplasm] + 0.4588 tRNA(Ala), cytoplasmic [cytoplasm] + 0.1339 tRNA(Phe), cytoplasmic [cytoplasm] + 0.1854 tRNA(Ser), cytoplasmic [cytoplasm] + 0.1647 tRNA(Pro), cytoplasmic [cytoplasm] + 0.0066 tRNA(Cys), cytoplasmic [cytoplasm] + 0.1914 tRNA(Thr), cytoplasmic [cytoplasm] + 0.1017 tRNA(Asn), cytoplasmic [cytoplasm] + 0.2975 tRNA(Asp), cytoplasmic [cytoplasm] + 0.2862 tRNA(Lys), cytoplasmic [cytoplasm] + 59.276 ADP [cytoplasm] + 59.305 H+ [cytoplasm] + 0.1054 tRNA(Gln), cytoplasmic [cytoplasm] + 0.0284 tRNA(Trp), cytoplasmic [cytoplasm] + 0.0663 tRNA(His), cytoplasmic [cytoplasm] + 0.2646 tRNA(Val), cytoplasmic [cytoplasm] + 0.1927 tRNA(Ile), cytoplasmic [cytoplasm] + biomass [cytoplasm]

Biomass reaction yeast 5 biomass pseudoreaction: 0.075 L-histidine + 0.028 L-tryptophan + 0.325 L-glycine + 59.3 H2O + 0.197 L-threonine + 0.05 CMP + 0.05 L-methionine + 0.051 GMP + 0.0429 L-cysteine + 0.821 mannan + 0.25 L-leucine + 0.129 L-proline + 0.239 L-lysine + 0.00359 dAMP + 0.00359 dTMP + 0.051 AMP + 0.00243 dCMP + 0.357 L-alanine + 0.0234 trehalose + 0.0009 riboflavin + 0.257 L-valine + 0.172 L-aspartate + 0.0965 L-tyrosine + 0.02 sulphate + 0.268 L-glutamine + 0.254 L-serine + 0.268 L-glutamate + 0.114 L-phenylalanine + 0.172 L-isoleucine + 1.14 (1->3)-beta-D-glucan + lipid + 0.00243 dGMP + 0.136 L-arginine + 0.067 UMP + 0.519 glycogen + 59.3 ATP + 0.172 L-asparagine => 59.3 phosphate + 59.3 ADP + 58.7 H+ + biomass